Zeatin biosynthesis in Salmonella enterica subsp enterica serovar Montevideo str 366867
Subsystem of AGORA2 Salmonella enterica subsp enterica serovar Montevideo str 366867, a genome-scale metabolic model of Salmonella enterica subsp enterica serovar Montevideo str 366867, version 2.01. It holds 3 reactions and 3 genes.

- ATP + Dimethylallyl diphosphate + H+ <=> Isopentenyladenosine-5-triphosphate + Diphosphate in the cytosol. 2-Isopentenyl-diphosphate:ATP delta2-isopentenyltransferase, encoded by SEEM867_RS18145 or WP_000764711.1.
- O-Acetyl-L-serine + trans-Zeatin <=> Acetate + H+ + Lupinate in the cytosol. O-Acetyl-L-serine acetate-lyase (adding N6-substituted adenine), encoded by WP_001109234.1.
- ADP + Dimethylallyl diphosphate + H+ <=> Isopnetenyladenosine-5-diphosphate + Diphosphate in the cytosol. 2-Isopentenyl-diphosphate:ADP delta2-isopentenyltransferase, encoded by SEEM867_RS18145 or WP_000764711.1.